bsubtilis (hollowjellyfish0405/GEM-Analysis-gapseq-AlphaGEM-Zebrafish): arachidonate metabolites biosynthesis
Organism: an organism or community that the file does not name
3 reactions and 3 genes.

1. leukotriene-C4 hydrolase (rxn02727_c0), EC 2.3.2.2
   H2O + Leukotriene C4 <=> L-Glutamate + LTD4  (cytosol)
   Genes: sp_O05218_O05218 or sp_P54422_P54422

2. (5Z)-(15S)-11alpha-hydroxy-9,15-dioxoprostanoate:NAD+ delta13-oxidoreductase (rxn03133_c0), EC 1.3.1.48
   H+ + NADH + (5Z,13E)-11alpha-Hydroxy-9,15-dioxoprost-13-enoate => NAD + (5Z)-(15S)-11alpha-Hydroxy-9,15-dioxoprostanoate  (cytosol)
   Genes: sp_O34812_O34812

3. (5Z)-(15S)-11alpha-hydroxy-9,15-dioxoprostanoate:NADP+ delta13-oxidoreductase (rxn03134_c0), EC 1.3.1.48
   H+ + NADPH + (5Z,13E)-11alpha-Hydroxy-9,15-dioxoprost-13-enoate => NADP + (5Z)-(15S)-11alpha-Hydroxy-9,15-dioxoprostanoate  (cytosol)
   Genes: sp_O34812_O34812

Genes: sp_O05218_O05218, sp_P54422_P54422, sp_O34812_O34812